A KEGG organism pathway
Organism: Monosiga brevicollis (Eukaryotes > Protists > other Opisthokonta > Choanoflagellates)
The steps and any description are KEGG's general ones. This genome's genes are matched to them by orthology.

Reactions:
6-Hydroxyhexanoic acid => Adipate semialdehyde. 6-Hydroxyhexanoic acid + NADP+ <=> Adipate semialdehyde + NADPH + H+ (R05231, EC 1.1.1.2). Catalysed by alcohol dehydrogenase (NADP+): MONBRDRAFT_20622, MONBRDRAFT_32881.
1-Hydroxymethylnaphthalene => 1-Naphthaldehyde. 1-Hydroxymethylnaphthalene + NAD+ <=> 1-Naphthaldehyde + NADH + H+ (R06917, EC 1.1.1.1). Catalysed by S-(hydroxymethyl)glutathione dehydrogenase / alcohol dehydrogenase: MONBRDRAFT_20739, MONBRDRAFT_32407.
(2-Naphthyl)methanol => 2-Naphthaldehyde. (2-Naphthyl)methanol + NAD+ <=> 2-Naphthaldehyde + NADH + H+ (R06927, EC 1.1.1.1). Catalysed by S-(hydroxymethyl)glutathione dehydrogenase / alcohol dehydrogenase: MONBRDRAFT_20739, MONBRDRAFT_32407.

Name of this pathway: Degradation of aromatic compounds - Monosiga brevicollis
KEGG pathway mbr01220
Class: Pathway map
